EMBL GEMs Dorea formicigenerans ATCC 27755: Exchange and demand reactions
Organism: Dorea formicigenerans ATCC 27755
124 reactions.

Boundary reactions, extracellular space, both ways: H2O; H+; 2-Phosphoglycolate; L-Leucine; 3-Oxoadipate; L-alanine-D-glutamate-meso-2,6-diaminoheptanedioate; 4-Aminobenzoate; L-Alanine; Chloride; Dextrin; L-Arabinose; L Arabinitol; Acetaldehyde; Choline; N-Acetylneuraminate; Phosphate; Riboflavin; Ammonium; Adenine; L-Malate; D-Alanyl-D-alanine; L-Cysteine; D-Alanine; L-Glutamine; Glycine; L-Serine; L-Threonine; L-Arginine; Allantoin; Cys-Gly; N-Acetyl-D-glucosamine(anhydrous)N-Acetylmuramic acid; Fe3+; L-Lysine; Ornithine; L-Aspartate; Potassium; L-Proline; Benzoate; Calcium; 1,5-Diaminopentane; Magnesium; Mn2+; Co2+; Zinc; Succinate; Formate; Oxalate; CO2; Cytosine; Cu2+; O2; L-Glutamate; Decanoate (n-C10:0); D-Lactate; Deoxyribose; D-Serine; D-Galacturonate; Ethanolamine; Fe2+; Enterochelin; Fe-enterobactin; Folate; D-Fructose; Fumarate; Sn-Glycero-3-phosphoethanolamine; D-Galactose; Galactitol; Glycerol 3-phosphate; Glycine betaine; Glycolate; Guanine; Hydrogen sulfide; 4-Hydroxyphenylacetate; Hypoxanthine; Hexanoate (n-C6:0); Indole 3 acetaldehyde; L-Isoleucine; Myo-Inositol; Lactose; L-Lactate; Maltoheptaose; D-Mannose 6-phosphate; Two linked disacharide pentapeptide murein units (uncrosslinked, middle of chain); Two disacharide linked murein units, pentapeptide crosslinked tetrapeptide (A2pm->D-ala) (middle of chain); Two disacharide linked murein units, pentapeptide corsslinked tripeptide (A2pm->A2pm) (middle of chain); Three linked disacharide pentapeptide murein units (uncrosslinked, middle of chain); Three disacharide linked murein units (pentapeptide crosslinked tetrapeptide (A2pm->D-ala) tetrapeptide corsslinked tetrapeptide (A2pm->D-ala)) (middle of chain); Two disacharide linked murein units, tetrapeptide corsslinked tetrapeptide (A2pm->D-ala) (middle of chain); Three disacharide linked murein units (tetrapeptide crosslinked tetrapeptide (A2pm->D-ala) & tetrapeptide corsslinked tetrapeptide (A2pm->D-ala)) (middle of chain); Two linked disacharide pentapeptide and tetrapeptide murein units (uncrosslinked, middle of chain); Two linked disacharide tetrapeptide murein units (uncrosslinked, middle of chain); Two linked disacharide tetrapeptide and tripeptide murein units (uncrosslinked, middle of chain); Two linked disacharide pentapeptide and tripeptide murein units (uncrosslinked, middle of chain); Molybdate; Undecaprenyl-diphospho-N-acetylmuramoyl-(N-acetylglucosamine)-L-ala-D-glu-meso-2,6-diaminopimeloyl-D-ala-D-ala; Undecaprenyl diphosphate; Nitrite; Undecaprenyl diphosphate galactose-rhamnose-mannose-abequose-acetyl; Octanoate (n-C8:0); Phenylacetic acid; (R)-Pantothenate; Propionate (n-C3:0); L-Prolinylglycine; Putrescine; Sulfate; Urate; L-Valine; Raffinose; D-Ribose; Salmochelin-S4-Fe-III; Salmochelin-S4; Sulfur; Sucrose; L-tartrate; Tetradecenoate (n-C14:1); Undecaprenyl phosphate; Uracil; Xanthine; D-Xylose; L-Xylulose.

Boundary reactions, cytosol, leaves the system: 4-Hydroxy-benzyl alcohol; Bis-molybdopterin guanine dinucleotide; (2R,4S)-2-methyl-2,3,3,4-tetrahydroxytetrahydrofuran; Siroheme.